Pantothenate and CoA biosynthesis in Gardnerella vaginalis 75712
Subsystem of 698951.3 (emmamglass/Gardnerella_Pangenome), a genome-scale metabolic model of Gardnerella vaginalis 75712. It holds 8 reactions and 6 genes.
The model file names no subsystems; reactions are grouped by the subsystem or pathway that their identifiers have in BiGG, VMH, KEGG or MetaCyc, so a group may be only a fragment of its pathway.
Identifiers like gvh:HMPREF9231_0649 are KEGG genes, often of other species, which seem to stand in for this genome's matching genes.

reaction | equation | compartment | EC | gene rule | PMID
ATP:pantothenate 4'-phosphotransferase | Pantetheine + ATP ⇌ Phosphopantetheine + ADP + H+ | cytosol | 2.7.1.33, 2.7.1.34 | gvh:HMPREF9231_0649 | -
Pantetheine-Phosphate Adenylyltransferase | ATP + Phosphopantetheine → PPi + Dephospho-CoA | cytosol | 2.7.7.3 | gvh:HMPREF9231_0402 | -
Dephospho-Coa Kinase | Dephospho-CoA + ATP → ADP + CoA + H+ | cytosol | 2.7.1.24 | gvg:HMPREF0421_20978 | -
ATP:pantothenate 4'-phosphotransferase | PAN + ATP ⇌ 4-phosphopantothenate + ADP + H+ | cytosol | 2.7.1.33 | gvh:HMPREF9231_0649 | -
ATP:pantothenate 4'-phosphotransferase | N-Pantothenoylcysteine + ATP ⇌ (R)-4'-Phosphopantothenoyl-L-cysteine + ADP + H+ | cytosol | 2.7.1.33 | gvh:HMPREF9231_0649 | -
CoA:apo-[acyl-carrier-protein] pantetheinephosphotransferase | apo-ACP + CoA ⇌ Adenosine 3-5-bisphosphate + ACP | cytosol | 2.7.8.-, 2.7.8.7 | gvg:HMPREF0421_21225 | -
Acetolactate Synthase | 2 Pyruvate + H+ → ALCTT + CO2 | cytosol | 2.2.1.6 | gvg:HMPREF0421_20896 | -
(R)-Pantoate:NADP+ 2-oxidoreductase | Pantoate + NADP ⇌ 2-Dehydropantoate + NADPH + H+ | cytosol | 1.1.1.169 | gvh:HMPREF9231_0081 | -